# Cardiolipin Biosynthesis CL(8:0/13:0/16:0/23:0) (SMP0668885)

Organism: Rattus norvegicus
Category: Metabolite Pathway / Metabolic
Propagated by homology from SMP0227609

## Description
Cardiolipin (CL) is an important component of the inner mitochondrial membrane where it constitutes about 20% of the total lipid composition. It is essential for the optimal function of numerous enzymes that are involved in mitochondrial energy metabolism (Wikipedia). Cardiolipin biosynthesis occurs mainly in the mitochondria, but there also exists an alternative synthesis route for CDP-diacylglycerol that takes place in the endoplasmic reticulum. This second route may supplement this pathway. All membrane-localized enzymes are coloured dark green in the image. First, dihydroxyacetone phosphate (or glycerone phosphate) from glycolysis is used by the cytosolic enzyme glycerol-3-phosphate dehydrogenase [NAD(+)] to synthesize sn-glycerol 3-phosphate. Second, the mitochondrial outer membrane enzyme glycerol-3-phosphate acyltransferase esterifies an acyl-group to the sn-1 position of sn-glycerol 3-phosphate to form 1-acyl-sn-glycerol 3-phosphate (lysophosphatidic acid or LPA). Third, the enzyme 1-acyl-sn-glycerol-3-phosphate acyltransferase converts LPA into phosphatidic acid (PA or 1,2-diacyl-sn-glycerol 3-phosphate) by esterifying an acyl-group to the sn-2 position of the glycerol backbone. PA is then transferred to the inner mitochondrial membrane to continue cardiolipin synthesis. Fourth, magnesium-dependent phosphatidate cytidylyltransferase catalyzes the conversion of PA into CDP-diacylglycerol. Fifth, CDP-diacylglycerol--glycerol-3-phosphate 3-phosphatidyltransferase synthesizes phosphatidylglycerophosphate (PGP). Sixth, phosphatidylglycerophosphatase and protein-tyrosine phosphatase dephosphorylates PGP to form phosphatidylglycerol (PG). Last, cardiolipin synthase catalyzes the synthesis of cardiolipin by transferring a phosphatidyl group from a second CDP-diacylglycerol to PG. It requires a divalent metal cation cofactor.

## References
PMID 15057822, PMID 22673903, PMID 15489334, PMID 15632090